Path2Models BMID000000141378: Tyrosine metabolism
Organism: Finegoldia magna (strain ATCC 29328)
3 reactions and 1 gene.
The model assigns no subsystems; reactions are grouped by the KEGG pathway of their KEGG reaction, so a group may be only a fragment of its pathway. Arrows are two-way because the pipeline did not curate directions.

- 2-oxoglutarate + L-tyrosine zwitterion <=> 3-(4-hydroxyphenyl)pyruvate + L-glutamate in the intracellular. L-tyrosine:2-oxoglutarate aminotransferase (EC 2.6.1.1, 2.6.1.5, 2.6.1.57, 2.6.1.9), encoded by FMG_0750.
- H(+) + H2O + dioxygen + L-tyrosine zwitterion <=> H(+) + NH4(+) + 3-(4-hydroxyphenyl)pyruvate + hydrogen peroxide in the intracellular. L-Tyrosine:oxygen oxidoreductase (deaminating) (EC 1.4.3.2), encoded by FMG_0750.
- pyruvate + L-tyrosine zwitterion <=> 3-(4-hydroxyphenyl)pyruvate + L-alanine zwitterion in the intracellular. L-tyrosine:pyruvate aminotransferase (EC 2.6.1.58), encoded by FMG_0750.